Amino Acid Metabolism in an organism or community that the file does not name
Subsystem of iCTH665 (maranasgroup/iCTH669), a genome-scale metabolic model of an organism or community that the file does not name. It holds 4 reactions and 6 genes.
The model file names no subsystems; reactions are grouped by the subsystem or pathway that their identifiers have in BiGG, VMH, KEGG or MetaCyc, so a group may be only a fragment of its pathway.

1. LL-diaminopimelate aminotransferase, EC 2.6.1.83
   LL 2 6 Diaminopimelate c + 2 Oxoglutarate c <-> L Glutamate c + H2O_c + H plus c + tetrahydrodipicolinate_c  (cytosol)
   Genes: GenBank_LL__diaminopimelate_aminotransferase_Clo1313_0652

2. Ornithine transacetylase, EC 2.3.1.35
   N Acetylornithine c + L Glutamate c <-> N Acetyl L glutamate c + Ornithine_c  (cytosol)
   Genes: GenBank_arginine_biosynthesis_bifunctional_protein_ArgJ_Clo1313_2150

3. 3-methylmalate hydratase, EC 4.2.1.35
   Citraconate_c + H2O_c <-> D erythro 3 Methylmalate c  (cytosol)
   Genes: GenBank_3__isopropylmalate_dehydratase,_small_subunit_Clo1313_2883 or GenBank_3__isopropylmalate_dehydratase,_large_subunit_Clo1313_2884

4. Citramalate synthase, EC 2.3.1.182
   Acetyl CoA c + H2O_c + Pyruvate_c -> Citramalate_c + CoA_c + H plus c  (cytosol)
   Genes: GenBank_2__isopropylmalate_synthase/homocitrate_synthase_family_protein_Clo1313_0102 or GenBank_2__isopropylmalate_synthase_Clo1313_0857